One subsystem of Gut microbiome atlas model msp_0501, a genome-scale metabolic model of Megasphaera elsdenii (metagenomic species pangenome msp_0501): 5 reactions.
The model file names no subsystems; reactions are grouped by the subsystem or pathway that their identifiers have in BiGG, VMH, KEGG or MetaCyc, so a group may be only a fragment of its pathway.

- 2-Oxoglutarate + L-Tyrosine ⇌ L-Glutamate + p-hydroxyphenylpyruvate in the cytosol. L-Tyrosine:2-oxoglutarate aminotransferase (EC 2.6.1.1, 2.6.1.1, 2.6.1.9, 2.6.1.5, 2.6.1.57, 2.6.1.9), no gene assigned.
- S-Adenosyl-L-methionine + 2-Octaprenyl-6-methoxy-1,4-benzoquinone → S-Adenosyl-homocysteine + H+ + 2-Octaprenyl-3-methyl-6-methoxy-1,4-benzoquinone in the cytosol. rxn03397 (EC 2.1.1.-), no gene assigned.
- 1-4-Dihydroxy-2-naphthoate + Phytyl diphosphate → CO2 + PPi + H+ + Demethylphylloquinone in the cytosol. rxn04673 (EC 2.5.1.-), no gene assigned.
- S-Adenosyl-L-methionine + Demethylphylloquinone → S-Adenosyl-homocysteine + H+ + Vitamin K1 in the cytosol. rxn04674 (EC 2.1.1.-), no gene assigned.
- S-Adenosyl-L-methionine + H+ + 2dmmq7 → S-Adenosyl-homocysteine + mql7 in the cytosol. s-adenosylmethione:2-demethylmenaquinol methyltransferase (EC 2.1.1.-), no gene assigned.

Subsystem: Ubiquinone and other terpenoid-quinone biosynthesis